281310.6 (emmamglass/PATHGENN): Sulfur metabolism
Organism: Haemophilus influenzae 86-028NP
6 reactions and 8 genes.
The model file names no subsystems; reactions are grouped by the subsystem or pathway that their identifiers have in BiGG, VMH, KEGG or MetaCyc, so a group may be only a fragment of its pathway.
The model names genes by KEGG entries, such as hit:NTHI1206. These are probably homologs, not this organism's own genes.

- Methyl sulfide + H2O + mql7 <=> DMSO + Menaquinol in the cytosol. dimethyl sulfide:menaquinone oxidoreductase (EC 1.8.5.3), encoded by hit:NTHI1206 or hit:NTHI1205 or hit:NTHI1207.
- Alkanesulfonate + FMNH2 + O2 <=> FMN + RCHO + H2O + Sulfite in the cytosol. alkanesulfonate, reduced-FMN:oxygen oxidoreductase (EC 1.14.14.5), encoded by pam:PANA_1376.
- HCN + H2S2O3 <=> Thiocyanate + H+ + Sulfite in the cytosol. thiosulfate:cyanide sulfurtranserase (EC 2.8.1.1), encoded by frf:LO80_06760 or hit:NTHI0801.
- H2O + 3-phosphoadenylylsulfate => Phosphate + APS in the cytosol. 3'-Phospho-5'-Adenylyl Sulfate 3'-Phosphohydrolase (EC 3.1.3.7), encoded by hit:NTHI0687.
- Decylubiquinone + 2 H2S2O3 <=> Decylubiquinol + Tetrathionate in the cytosol. thiosulfate:6-decylubiquinone oxidoreductase (EC 1.8.5.2), encoded by nag:AArcMg_3529.
- H2O + Homocysteine => NH3 + H+ + 2-Oxobutyrate + H2S in the cytosol. L-Homocysteine Hydrogen-Sulfide-Lyase (Deaminating; 2-Oxobutanoate-Forming) (EC 4.4.1.2), no gene assigned.

Genes: hit:NTHI1206, hit:NTHI1205, hit:NTHI1207, pam:PANA_1376, frf:LO80_06760, hit:NTHI0801, hit:NTHI0687, nag:AArcMg_3529